SRR9220573.asm1 (Gibbons-Lab/2021_microbiome_course_data): Alternate Carbon and Nitrogen source, Dipeptide Metabolism
Organism: an organism or community that the file does not name
14 reactions and 2 genes.
The model file names no subsystems; reactions are grouped by the subsystem or pathway that their identifiers have in BiGG, VMH, KEGG or MetaCyc, so a group may be only a fragment of its pathway.

1. 1 Pyrroline 2 carboxylate cyclation (1P2CBXLCYCL)
   5-Amino-2-oxopentanoate <-> 1-Pyrroline-2-carboxylate + H2O + H+  (cytosol)
   Genes: none (spontaneous)

2. Aminopeptidase  Ala His (AMPTASEAH)
   L alaninylhistidine + H2O -> L-Alanine + L-Histidine  (cytosol)
   Genes: k141_16_25 or k141_36_35

3. Aminopeptidase  Ala Leu (AMPTASEAL)
   L alaninylleucine + H2O -> L-Alanine + L-Leucine  (cytosol)
   Genes: k141_16_25 or k141_36_35

4. Hydrolysis of Leucylleucine in the small intestine for cellular uptake (LEULEULAPc), EC 3.4.13
   H2O + Leucylleucine <-> 2 L-Leucine  (cytosol)
   Genes: k141_16_25 or k141_36_35

5. Aminopeptidase  Ala Thr (AMPTASEAT)
   L alaninylthreonine + H2O -> L-Alanine + L-Threonine  (cytosol)
   Genes: k141_16_25 or k141_36_35

6. Aminopeptidase  Ala Trp (AMPTASEATRP)
   L alaninyltryptophan + H2O -> L-Alanine + L-Tryptophan  (cytosol)
   Genes: k141_16_25 or k141_36_35

7. Aminopeptidase  Gly Gln (AMPTASEGGLN)
   L glycinylglutamine + H2O -> L-Glutamine + Glycine  (cytosol)
   Genes: k141_16_25 or k141_36_35

8. Aminopeptidase  Gly Glu (AMPTASEGGLU)
   L glycinylglutamate + H2O -> L-Glutamate + Glycine  (cytosol)
   Genes: k141_16_25 or k141_36_35

9. Aminopeptidase  Gly Met (AMPTASEGM)
   L Glycinylmethionine + H2O -> Glycine + L-Methionine  (cytosol)
   Genes: k141_16_25 or k141_36_35

10. Aminopeptidase  Gly Ser (AMPTASEGS)
   L glycinylserine + H2O -> Glycine + L-Serine  (cytosol)
   Genes: k141_16_25 or k141_36_35

11. Aminopeptidase  His Gly (AMPTASEHG)
   H2O + L histidinylglycine -> Glycine + L-Histidine  (cytosol)
   Genes: k141_16_25 or k141_36_35

12. Aminopeptidase  His His (AMPTASEHH)
   H2O + L histidinylhistidine -> 2 L-Histidine  (cytosol)
   Genes: k141_16_25 or k141_36_35

13. Hydrolysis of glycylycine for uptake (GLYGLYCNc)
   Glycylglycine + H2O -> 2 Glycine  (cytosol)
   Genes: k141_16_25 or k141_36_35

14. Hydrolysis of glycylphenylalanine (GLYPHEHYc), EC 3.4.11.2
   Glycylphenylalanine + H2O -> Glycine + L-Phenylalanine  (cytosol)
   Genes: k141_16_25 or k141_36_35

Genes: k141_16_25, k141_36_35